A KEGG organism pathway
Organism: Streptomyces sp. 71268 (Prokaryotes > Bacteria > Actinomycetota > Streptomyces)
Derived from the reference map by orthology, which does not show that the pathway is active here.
Only part of this genome's gene assignments is listed here.

[Reactions]
- Chorismate => 2-Amino-2-deoxyisochorismate. 2-Amino-2-deoxyisochorismate + L-Glutamate <=> Chorismate + L-Glutamine (R08956, EC 2.6.1.86). Catalysed by 2-amino-4-deoxychorismate synthase: OYE22_26220.
- Chorismate => Anthranilate. Chorismate + L-Glutamine <=> Anthranilate + Pyruvate + L-Glutamate (R00986, EC 4.1.3.27). Catalysed by anthranilate synthase component I: OYE22_26590.

The pathway described above: Phenazine biosynthesis - Streptomyces sp. 71268
KEGG pathway strz00405
Class: Metabolism > Biosynthesis of other secondary metabolites
